Fructose and mannose metabolism in Salmonella enterica subsp enterica serovar Enteritidis str 648899 3 17
Subsystem of AGORA2 Salmonella enterica subsp enterica serovar Enteritidis str 648899 3 17, a genome-scale metabolic model of Salmonella enterica subsp enterica serovar Enteritidis str 648899 3 17, version 2.01. It holds 28 reactions and 59 genes.

- 2-(alpha-D-Mannosyl)-3-phosphoglycerate + H2O <-> H+ + 2(alpha-D-Mannosyl)-D-glycerate + phosphate in the cytosol. alpha-D-mannosyl-3-phosphoglycerate phosphohydrolase, encoded by WP_001676813.1.
- ATP + Erythritol <-> ADP + D-Erythritol 4-phosphate in the cytosol. ATP:erythritol 4-phosphotransferase, encoded by SEEE9317_RS31030 or WP_031223025.1.
- beta-D-fructofuranose 2,6-bisphosphate(4-) + H2O -> D-Fructose 6-phosphate + phosphate in the cytosol. Fructose-2, 6-Bisphosphate 2-Phosphatase (EC 3.1.3.46), encoded by SEEE9317_RS28820 or SEEE9317_RS31815 or SEEE9317_RS47490 or SEEE9317_RS31120. KEGG R02731; MetaNetX MNXR99466.
- ADP + D-Fructose 6-phosphate <-> AMP + D-Fructose 1,6-bisphosphate + H+ in the cytosol. ADP:D-fructose-6-phosphate 1-phosphotransferase, encoded by WP_000844728.1 or WP_000350272.1 or SEEE9317_RS26320 or WP_001520529.1 or SEEE9317_RS37040.
- D-Mannitol 1-phosphate + NAD+ <-> D-Fructose 6-phosphate + H+ + NADH in the cytosol. mannitol-1-phosphate 5-dehydrogenase (EC 1.1.1.17), encoded by (WP_016699080.1 or SEEE9317_RS34195) or (WP_016699080.1 or SEEE9317_RS34195). MetaNetX MNXR83262.
- D-Mannose 6-phosphate <-> D-Fructose 6-phosphate in the cytosol. Mannose-6-Phosphate Isomerase (EC 5.3.1.8), encoded by SEEE9317_RS30955 or WP_001170622.1 or SEEE9317_RS25420 or SEEE9317_RS25705 or SEEE9317_RS25600. KEGG R01819; MetaNetX MNXR101382.
- NAD+ + D-Sorbitol 6-phosphate <-> D-Fructose 6-phosphate + H+ + NADH in the cytosol. sorbitol-6-phosphate dehydrogenase (EC 1.1.1.140), encoded by SEEE9317_RS31350 or SEEE9317_RS31350. MetaNetX MNXR84172.
- L-fucose <-> L-fuculose in the cytosol. L-fucose isomerase (EC 5.3.1.25), encoded by SEEE9317_RS36165 or WP_000724134.1. MetaNetX MNXR2192.
- ATP + L-fuculose -> ADP + L-Fuculose 1-phosphate + H+ in the cytosol. L-fuculokinase (EC 2.7.1.51), encoded by WP_000806786.1 or SEEE9317_RS36170. MetaNetX MNXR2193.
- L-Fuculose 1-phosphate <-> Dihydroxyacetone phosphate + (S)-lactaldehyde in the cytosol. L-fuculose 1-phosphate aldolase (EC 4.1.2.17), encoded by SEEE9317_RS36155 or SEEE9317_RS40780. MetaNetX MNXR82812.
- D-Fructose 1-phosphate <-> Dihydroxyacetone phosphate + D-Glyceraldehyde in the cytosol. D-Fructose 1-Phosphate D-Glyceraldehyde-3-Phosphate-Lyase (EC 4.1.2.13), encoded by SEEE9317_RS36630. Rhea 30854; KEGG R02568; MetaNetX MNXR99460.
- L-Rhamnulose 1-phosphate <-> Dihydroxyacetone phosphate + (S)-lactaldehyde in the cytosol. Rhamnulose-1-phosphate aldolase (EC 4.1.2.19), encoded by SEEE9317_RS30825 or WP_001179690.1. MetaNetX MNXR84117.
- ATP + D-Glyceraldehyde -> ADP + Glyceraldehyde 3-phosphate + H+ in the cytosol. Triokinase (EC 2.7.1.28), encoded by WP_000706485.1 or SEEE9317_RS37910 or SEEE9317_RS31965 or WP_000706370.1 or SEEE9317_RS36085 or WP_000706327.1. KEGG R01059; MetaNetX MNXR104940.
- ATP + L-fucose -> ADP + L-Fucose 1-phosphate + H+ in the cytosol. Fucokinase (EC 2.7.1.52), encoded by SEEE9317_RS38590 or WP_000091249.1. MetaNetX MNXR99595.
- GDP + H+ + D-Mannose 1-phosphate -> GDP-alpha-D-mannose(2-) + phosphate in the cytosol. Mannose-1-Phosphate Guanylyltransferase (GDP) (EC 2.7.7.22), encoded by (SEEE9317_RS25705 or SEEE9317_RS25600) or (SEEE9317_RS25705 or SEEE9317_RS25600). Rhea 12908; KEGG R00883; MetaNetX MNXR101376.
- GDP-alpha-D-mannose(2-) -> GDP-4-dehydro-6-deoxy-alpha-D-mannose(2-) + H2O in the cytosol. GDP-D-Mannose Dehydratase (EC 4.2.1.47), encoded by SEEE9317_RS38140 or WP_000048160.1. Rhea 23823; KEGG R00888; MetaNetX MNXR100377.
- GDP-4-dehydro-6-deoxy-alpha-D-mannose(2-) + H+ + NADPH -> GDP-L-fucose(2-) + NADP+ in the cytosol. GDP-L-Fucose Synthase (EC 1.1.1.271), encoded by SEEE9317_RS38135. Rhea 18888; KEGG R05692; MetaNetX MNXR100108.
- H2O + mannotriose (beta-1,4) <-> D-Galactose + Melibiose in the cytosol. Alpha-galactosidase (EC 3.2.1.22), encoded by SEEE9317_RS27295. MetaNetX MNXR79744.
- D-Mannitol + NAD+ <-> H+ + D-Mannose + NADH in the cytosol. mannitol:NAD+ 1-oxidoreductase, encoded by WP_000965537.1.
- ATP + D-Mannose -> ADP + H+ + D-Mannose 6-phosphate in the cytosol. Hexokinase (D-Mannose:ATP) (EC 2.7.1.1, 2.7.1.7), no gene assigned. Rhea 11031; KEGG R01326; MetaNetX MNXR95795.
- D-Mannose 1-phosphate <-> D-Mannose 6-phosphate in the cytosol. Phosphomannomutase (EC 5.4.2.8), encoded by SEEE9317_RS25710 or SEEE9317_RS25605 or WP_001103643.1. Rhea 11143; KEGG R01818; MetaNetX MNXR101729.
- L-Rhamnose <-> L-Rhamnulose in the cytosol. L-rhamnose isomerase (EC 5.3.1.14), encoded by (WP_000211478.1 or SEEE9317_RS30830) or (WP_000211478.1 or SEEE9317_RS30830). MetaNetX MNXR4630.
- ATP + L-Rhamnulose -> ADP + H+ + L-Rhamnulose 1-phosphate in the cytosol. rhamnulokinase (EC 2.7.1.5), encoded by WP_000143967.1 or SEEE9317_RS30835. MetaNetX MNXR4631.
- NAD+ + D-glucitol -> D-Fructose + H+ + NADH in the cytosol. D-Sorbitol Dehydrogenase (D-Fructose Producing) (EC 1.1.1.14, 1.1.1.15), no gene assigned. KEGG R00875; MetaNetX MNXR104283.
- ATP + D-Fructose -> ADP + D-Fructose 6-phosphate + H+ in the cytosol. Hexokinase (D-Fructose:ATP) (EC 2.7.1.1, 2.7.1.4), encoded by WP_001219273.1 or SEEE9317_RS30935. KEGG R00867; MetaNetX MNXR100614.
- ATP + D-Fructose -> ADP + D-Fructose 1-phosphate + H+ in the cytosol. Ketohexokinase (EC 2.7.1.3), encoded by SEEE9317_RS44395. Rhea 18148; KEGG R00866; MetaNetX MNXR100936.
- D-glucose <-> D-Fructose in the cytosol. xylose isomerase (EC 5.3.1.5), encoded by (WP_001149563.1 or SEEE9317_RS25555) or (WP_000790036.1 or SEEE9317_RS39560). MetaNetX MNXR93649.
- H2O + NAD+ + Salicylaldehyde <-> 2 H+ + NADH + Salicylic acid, o-Hydroxybenzoic acid in the cytosol. salicylaldehyde:NAD+ oxidoreductase, encoded by SEEE9317_RS33020 or WP_001289141.1 or WP_000799940.1.